One subsystem of starting_model (opencobra/cobratoolbox), a genome-scale metabolic model of Homo sapiens: 21 reactions and 27 genes.

1. Alpha-amylase, extracellular (strch1 -> strch2)
   8 H2O + starch, structure 1 (1,6-{7[1,4-Glc], 4[1,4-Glc]}) → 8 D-glucose + starch, structure 2 (1,6-{2[1,4-Glc], [1,4-Glc]})  (extracellular space)
   Genes: (SLC3A2) or (AMY2B) or (AMY1C) or (AMY1A) or (AMY1B) or (SLC3A1 and SLC7A9) or (AMY1A) or (AMY2A)

2. Oligo-1,6-glucosidase (strch2 ->strch3), extracellular
   H2O + starch, structure 2 (1,6-{2[1,4-Glc], [1,4-Glc]}) → D-glucose + Maltose  (extracellular space)
   Genes: SI

3. Alpha-glucosidase, extracellular, EC 3.2.1.20
   H2O + Maltose → 2 D-glucose  (extracellular space)
   Genes: MGAM

4. Alpha-amylase, extracellular (glygn2 -> glygn4)
   8 H2O + glycogen, structure 2 (glycogenin-1,6-{7[1,4-Glc], 4[1,4-Glc]}) → 8 D-glucose + glycogen, structure 4 (glycogenin-1,6-{2[1,4-Glc], [1,4-Glc]})  (extracellular space)
   Genes: (SLC3A2) or (AMY2B) or (AMY1C) or (AMY1A) or (AMY1B) or (SLC3A1 and SLC7A9) or (AMY1A) or (AMY2A)

5. Oligo-1,6-glucosidase (glygn4 -> glygn5), extracellular
   H2O + glycogen, structure 4 (glycogenin-1,6-{2[1,4-Glc], [1,4-Glc]}) → D-glucose + glycogen, structure 5 (glycogenin-2[1,4-Glc])  (extracellular space)
   Genes: SI

6. Glucoamylase, extracellular (glygn5 -> malt)
   H2O + glycogen, structure 5 (glycogenin-2[1,4-Glc]) → Tyr-194 of apo-glycogenin protein (primer for glycogen synthesis) + Maltose  (extracellular space)
   Genes: MGAM

7. Maltodextrin glucosidase (maltotriose), EC 3.2.1.20
   H2O + Maltotriose → D-glucose + Maltose  (cytosol)
   Genes: GANC

8. Alpha glucosidase, EC 3.2.1.20
   H2O + Maltose → 2 D-glucose  (cytosol)
   Genes: GANC

9. Maltodextrin glucosidase (maltotriose), extracellular, EC 3.2.1.20
   H2O + Maltotriose → D-glucose + Maltose  (extracellular space)
   Genes: MGAM

10. Maltodextrin glucosidase (maltotriose), lysosome, EC 3.2.1.20
   H2O + Maltotriose → D-glucose + Maltose  (lysosome)
   Genes: GAA

11. Alpha-glucosidase, lysosomal, EC 3.2.1.20
   H2O + Maltose → 2 D-glucose  (lysosome)
   Genes: GAA

12. Alpha,alpha-trehalase, EC 3.2.1.28
   H2O + Trehalose → 2 D-glucose  (cytosol)
   Genes: PGGHG

13. Alpha,alpha-trehalase, EC 3.2.1.28
   H2O + Trehalose → 2 D-glucose  (extracellular space)
   Genes: TREH

14. UDPglucose 6-dehydrogenase, EC 1.1.1.22
   H2O + 2 NAD+ + UDPglucose → 3 H+ + 2 NADH + UDP-D-glucuronate  (cytosol)
   Genes: UGDH

15. UDP-glucose glucophosphohydrolase, EC 3.6.1.45, 3.6.1.8, 3.6.1.9
   H2O + UDPglucose → 2 H+ + D-Glucose 1-phosphate + UMP  (cytosol)
   Genes: (ENPP1) or (ENPP3) or (ENPP2)

16. Glycogenin self-glucosylation
   8 UDPglucose + Tyr-194 of apo-glycogenin protein (primer for glycogen synthesis) → 8 H+ + 8 UDP + primed glycogenin (glycogenin-8[1,4-Glc])  (cytosol)
   Genes: (GYG2) and (GYS2) or (GYS2) and (GYG1) or (GYS1) and (GYG1) or (GYG2) and (GYS1)

17. Glycogen synthase (ggn -> glygn1)
   3 UDPglucose + primed glycogenin (glycogenin-8[1,4-Glc]) → 3 H+ + 3 UDP + glycogen, structure 1 (glycogenin-11[1,4-Glc])  (cytosol)
   Genes: (GYG2) and (GYS1) or (GYS2) and (GYG1) or (GYS1) and (GYG1) or (GYG2) and (GYS2)

18. 1,4-alpha-glucan branching enzyme (glygn1 -> glygn2)
   glycogen, structure 1 (glycogenin-11[1,4-Glc]) → glycogen, structure 2 (glycogenin-1,6-{7[1,4-Glc], 4[1,4-Glc]})  (cytosol)
   Genes: GBE1

19. Glycogen phosphorylase (glygn2 -> dxtrn)
   3 phosphate + glycogen, structure 2 (glycogenin-1,6-{7[1,4-Glc], 4[1,4-Glc]}) → 3 D-Glucose 1-phosphate + phosphorylase-limit dextrin (glycogenin-1,6{4[1,4-Glc], 4[1,4-Glc]})  (cytosol)
   Genes: (PYGB) or (PYGM) or (PYGL)

20. Glycogen debranching enzyme
   H2O + phosphorylase-limit dextrin (glycogenin-1,6{4[1,4-Glc], 4[1,4-Glc]}) → D-glucose + glycogen, structure 3 (glycogenin-7[1,4-Glc])  (cytosol)
   Genes: (AGL) or (AGL) or (AGL) or (AGL) or (AGL) or (AGL)

21. Glycogen phosphorylase (amyls -> glc-D)
   7 H2O + glycogen, structure 3 (glycogenin-7[1,4-Glc]) → 7 D-glucose + Tyr-194 of apo-glycogenin protein (primer for glycogen synthesis)  (cytosol)
   Genes: (PYGB) or (PYGL) or (PYGM)

Subsystem: Starch and Sucrose Metabolism